# Cardiolipin Biosynthesis CL(22:6(4Z,7Z,10Z,13Z,16Z,19Z)/20:4(8Z,11Z,14Z,17Z)/18:3(6Z,9Z,12Z)/18:2(9Z,12Z)) (SMP0095694, PW096715)

Organism: Rattus norvegicus
Category: Metabolic

## Summary
Cardiolipin (CL) is an important component of the inner mitochondrial membrane where it constitutes about 20% of the total lipid composition. It is essential for the optimal function of numerous enzymes that are involved in mitochondrial energy metabolism (Wikipedia). Cardiolipin biosynthesis occurs mainly in the mitochondria, but there also exists an alternative synthesis route for CDP-diacylglycerol that takes place in the endoplasmic reticulum. This second route may supplement this pathway. All membrane-localized enzymes are coloured dark green in the image. First, dihydroxyacetone phosphate (or glycerone phosphate) from glycolysis is used by the cytosolic enzyme glycerol-3-phosphate dehydrogenase [NAD(+)] to synthesize sn-glycerol 3-phosphate. Second, the mitochondrial outer membrane enzyme glycerol-3-phosphate acyltransferase esterifies an acyl-group to the sn-1 position of sn-glycerol 3-phosphate to form 1-acyl-sn-glycerol 3-phosphate (lysophosphatidic acid or LPA). Third, the enzyme 1-acyl-sn-glycerol-3-phosphate acyltransferase converts LPA into phosphatidic acid (PA or 1,2-diacyl-sn-glycerol 3-phosphate) by esterifying an acyl-group to the sn-2 position of the glycerol backbone. PA is then transferred to the inner mitochondrial membrane to continue cardiolipin synthesis. Fourth, magnesium-dependent phosphatidate cytidylyltransferase catalyzes the conversion of PA into CDP-diacylglycerol. Fifth, CDP-diacylglycerol--glycerol-3-phosphate 3-phosphatidyltransferase synthesizes phosphatidylglycerophosphate (PGP). Sixth, phosphatidylglycerophosphatase and protein-tyrosine phosphatase dephosphorylates PGP to form phosphatidylglycerol (PG). Last, cardiolipin synthase catalyzes the synthesis of cardiolipin by transferring a phosphatidyl group from a second CDP-diacylglycerol to PG. It requires a divalent metal cation cofactor.

## Proteins
Phosphatidate cytidylyltransferase (Cds2, G3V8W2); Phosphatidylglycerophosphatase and protein-tyrosine phosphatase 1 (Ptpmt1, G3V7B6); CDP-diacylglycerol--glycerol-3-phosphate 3-phosphatidyltransferase (Pgs1, D4A5W8); Cardiolipin synthase (CMP-forming) (Crls1, Q5U2V5); Glycerol-3-phosphate dehydrogenase [NAD(+)] (Gpd1l, D3ZAP9); Glycerol-3-phosphate acyltransferase 2, mitochondrial (Gpat2, D3ZI76); 1-acylglycerol-3-phosphate O-acyltransferase 1

## Metabolites
CDP-DG(18:3(6Z,9Z,12Z)/18:2(9Z,12Z)); CDP-DG(22:6(4Z,7Z,10Z,13Z,16Z,19Z)/20:4(8Z,11Z,14Z,17Z)); CL(22:6(4Z,7Z,10Z,13Z,16Z,19Z)/20:4(8Z,11Z,14Z,17Z)/18:3(6Z,9Z,12Z)/18:2(9Z,12Z)); Coenzyme A; Cytidine monophosphate; Cytidine triphosphate; Dihydroxyacetone phosphate; Docosahexaenoyl-CoA; Eicosatetraenoyl-CoA; Glycerol 3-phosphate; Hydrogen Ion; LPA(22:6(4Z,7Z,10Z,13Z,16Z,19Z)/0:0); NAD; NADH; PA(22:6(4Z,7Z,10Z,13Z,16Z,19Z)/20:4(8Z,11Z,14Z,17Z)); PG(22:6(4Z,7Z,10Z,13Z,16Z,19Z)/20:4(8Z,11Z,14Z,17Z)); PGP(22:6(4Z,7Z,10Z,13Z,16Z,19Z)/20:4(8Z,11Z,14Z,17Z)); Phosphate; Pyrophosphate; Water

## Steps
1. NADH + Dihydroxyacetone phosphate + Hydrogen Ion => NAD + Glycerol 3-phosphate; catalysed by Glycerol-3-phosphate dehydrogenase [NAD(+)], cytoplasmic (Gpd1l)
2. Docosahexaenoyl-CoA + Glycerol 3-phosphate => Coenzyme A + LPA(22:6(4Z,7Z,10Z,13Z,16Z,19Z)/0:0); catalysed by Glycerol-3-phosphate acyltransferase 2, mitochondrial (Gpat2)
3. LPA(22:6(4Z,7Z,10Z,13Z,16Z,19Z)/0:0) + Eicosatetraenoyl-CoA => Coenzyme A + PA(22:6(4Z,7Z,10Z,13Z,16Z,19Z)/20:4(8Z,11Z,14Z,17Z)); catalysed by 1-acylglycerol-3-phosphate O-acyltransferase 1
4. Transport: PA(22:6(4Z,7Z,10Z,13Z,16Z,19Z)/20:4(8Z,11Z,14Z,17Z)) [Mitochondrial Outer Membrane] => PA(22:6(4Z,7Z,10Z,13Z,16Z,19Z)/20:4(8Z,11Z,14Z,17Z)) [Mitochondrial Inner Membrane]
5. Cytidine triphosphate + PA(22:6(4Z,7Z,10Z,13Z,16Z,19Z)/20:4(8Z,11Z,14Z,17Z)) => Pyrophosphate + CDP-DG(22:6(4Z,7Z,10Z,13Z,16Z,19Z)/20:4(8Z,11Z,14Z,17Z)); catalysed by Phosphatidate cytidylyltransferase (Cds2); EC 2.7.7.41
6. CDP-DG(22:6(4Z,7Z,10Z,13Z,16Z,19Z)/20:4(8Z,11Z,14Z,17Z)) + Glycerol 3-phosphate => Cytidine monophosphate + PGP(22:6(4Z,7Z,10Z,13Z,16Z,19Z)/20:4(8Z,11Z,14Z,17Z)); catalysed by CDP-diacylglycerol--glycerol-3-phosphate 3-phosphatidyltransferase (Pgs1); EC 2.7.8.5
7. PGP(22:6(4Z,7Z,10Z,13Z,16Z,19Z)/20:4(8Z,11Z,14Z,17Z)) + Water => PG(22:6(4Z,7Z,10Z,13Z,16Z,19Z)/20:4(8Z,11Z,14Z,17Z)) + Phosphate; catalysed by Phosphatidylglycerophosphatase and protein-tyrosine phosphatase 1 (Ptpmt1)
8. PG(22:6(4Z,7Z,10Z,13Z,16Z,19Z)/20:4(8Z,11Z,14Z,17Z)) + CDP-DG(18:3(6Z,9Z,12Z)/18:2(9Z,12Z)) => Cytidine monophosphate + CL(22:6(4Z,7Z,10Z,13Z,16Z,19Z)/20:4(8Z,11Z,14Z,17Z)/18:3(6Z,9Z,12Z)/18:2(9Z,12Z)); catalysed by Cardiolipin synthase (CMP-forming) (Crls1)

## Linked pathways
Glycolysis via Dihydroxyacetone phosphate